434924.5 (emmamglass/PATHGENN): Ether lipid metabolism
Organism: Coxiella burnetii CbuK_Q154
3 reactions and 3 genes.
The model file names no subsystems; reactions are grouped by the subsystem or pathway that their identifiers have in BiGG, VMH, KEGG or MetaCyc, so a group may be only a fragment of its pathway.
Gene identifiers with a prefix, such as cbu:CBU_0968, appear to be sequence matches in KEGG and can belong to other species.

reaction | equation | compartment | EC | gene rule | PMID
R07385 | Plasmenylethanolamine + H2O ⇌ Aminoethanol + 2-Acyl-1-(1-alkenyl)-sn-glycero-3-phosphate + H+ | cytosol | 3.1.4.4 | cbu:CBU_0968 or dex:HWD60_04795 | -
Plasmanylcholine 2-acylhydrolase | 1-Radyl-2-acyl-sn-glycero-3-phosphocholine + H2O ⇌ 1-Alkyl-sn-glycero-3-phosphocholine + Carboxylic acid + H+ | cytosol | 3.1.1.4 | cbc:CbuK_1371 | -
Plasmenylethanolamine 2-acylhydrolase | H2O + Plasmenylethanolamine ⇌ 1-Alkenylglycerophosphoethanolamine + Carboxylic acid + H+ | cytosol | 3.1.1.4 | cbc:CbuK_1371 | -